Sphingolipid metabolism in Enterococcus faecium EnGen0314
Subsystem of AGORA2 Enterococcus faecium EnGen0314, a genome-scale metabolic model of Enterococcus faecium EnGen0314, version 2.01. It holds 6 reactions and 9 genes.

1. N-Acetyl-D-galactosaminyl-(N-acetylneuraminyl)-D-galactosyl-D-glucosylceramide Hydrolase (AGAGGCERH)
   N-Acetyl-D-galactosaminyl-1,4-beta-N-acetylneuraminyl-2,3-alpha-D- galactosyl-1,4-beta-D-glucosylceramide + H2O <=> N-acetylneuraminate + GA2  (cytosol)
   Genes: UKE_RS05565 or WP_002287583.1 or UKE_RS14900 or WP_002296776.1 or UKE_RS18010 or UKE_RS16885 or UKE_RS17055

2. (N-Acetylneuraminyl)-D-galactosyl-D-glucosylceramide hydrolase (DGALGCH)
   beta-D-Galactosyl-1,4-beta-D-glucosylceramide + N-acetylneuraminate <=> alpha-N-acetylneuraminosyl-(2->3)-beta-D-galactosyl-(1->4)-beta-D-glucosylceramide(1-) + H2O  (cytosol)
   Genes: UKE_RS18010 or UKE_RS16885 or UKE_RS17055 or WP_002287583.1 or UKE_RS05565 or WP_002296776.1 or UKE_RS14900

3. beta-D-Galactosyl-1,4-beta-D-glucosylceramide galactohydrolase (BGBGCGH)
   beta-D-Galactosyl-1,4-beta-D-glucosylceramide + H2O <=> D-Galactose + D-glucosyl-N-acylsphingosine  (cytosol)
   Genes: E6A31_RS07475 [WP_002289516.1]

4. beta-D-Galactosyl-1,4-beta-D-glucosylceramide galactohydrolase (BGSLGCGH)
   beta-D-Galactosyl-1,4-beta-D-glucosylceramide + H2O <=> beta D-Galactose + D-glucosyl-N-acylsphingosine  (cytosol)
   Genes: E6A31_RS07475 [WP_002289516.1]

5. Sialidase, Cytosol (Neu2) (NEU21)
   N-acetylneuraminosyl-D-galactosyl-N-acetyl-D-galactosaminyl-(N-acetylneuraminosyl)-D-galactosyl-D-glucosylceramide dianion + H2O => N-acetylneuraminate + ganglioside GM1  (cytosol)
   Genes: UKE_RS05565 or WP_002287583.1 or WP_002296776.1 or UKE_RS14900 or UKE_RS17055 or UKE_RS18010 or UKE_RS16885

6. Serine C-Palmitoyltransferase (SERPT), EC 2.3.1.50
   H+ + Palmitoyl-CoA (n-C16:0CoA) + L-serine => (2S)-1-hydroxy-3-oxooctadecan-2-aminium + CO2 + CoA  (cytosol)
   Genes: pflB [WP_002289265.1]
   KEGG R01281; MetaNetX MNXR104347

Genes: UKE_RS05565, WP_002287583.1, UKE_RS14900, WP_002296776.1, UKE_RS18010, UKE_RS16885, UKE_RS17055, E6A31_RS07475, pflB